One subsystem of output_orthofinder_from_IAI1 (PaulineGHG/aucomana), a genome-scale metabolic model of an organism or community that the file does not name: 3 reactions and 4 genes.

1. cryptic adenine deaminase
   H+ + adenine + H2O → ammonium + hypoxanthine  (cytosol)
   Genes: UTI89_C4221

2. hypoxanthine phosphoribosyltransferase
   hypoxanthine + 5-phospho-α-D-ribose 1-diphosphate → IMP + diphosphate  (cytosol)
   Genes: (UTI89_C0278) or (UTI89_C0138)

3. adenine phosphoribosyltransferase
   adenine + 5-phospho-α-D-ribose 1-diphosphate → AMP + diphosphate  (cytosol)
   Genes: UTI89_C0496

Subsystem: adenine salvage